Glutamate metabolism in an organism or community that the file does not name
Subsystem of model1 (rafaefarrukh/BSc_Thesis), a genome-scale metabolic model of an organism or community that the file does not name. It holds 7 reactions and 10 genes.
The model file names no subsystems; reactions are grouped by the subsystem or pathway that their identifiers have in BiGG, VMH, KEGG or MetaCyc, so a group may be only a fragment of its pathway.

- ATP + L-Glutamate + Ammonium => ADP + L-Glutamine + H+ + Phosphate in the cytosol. Glutamine synthetase (EC 6.3.1.2), encoded by MPDKNC_02149.
- L-Glutamine + H2O => L-Glutamate + Ammonium in the cytosol. Glutaminase (EC 1.4.1.13, 1.4.7.1, 3.5.1.2, 3.5.1.38, 4.3.3.6, 6.3.4.2, 6.3.5.2, 6.3.5.4, 6.3.5.5), encoded by MPDKNC_00018 or MPDKNC_01028 or MPDKNC_01892.
- L-Glutamate + H+ => 4-Aminobutanoate + CO2 in the cytosol. Glutamate Decarboxylase (EC 4.1.1.15), encoded by MPDKNC_03628.
- L-Glutamate + H2O + NAD+ <=> 2-Oxoglutarate + H+ + NADH + Ammonium in the cytosol. Glutamate dehydrogenase  NAD (EC 1.4.1.2, 1.4.1.3, 1.4.1.4), encoded by MPDKNC_02740 or MPDKNC_03426 or MPDKNC_03863.
- L-Glutamate + H2O + NADP+ <=> 2-Oxoglutarate + H+ + NADPH + Ammonium in the cytosol. Glutamate dehydrogenase (NADP) (EC 1.4.1.13, 1.4.1.3, 1.4.1.4), encoded by MPDKNC_03863.
- 2-Oxoglutarate + L-Glutamine + H+ + NADH => 2 L-Glutamate + NAD+ in the cytosol. Glutamate synthase  NADH2 (EC 1.4.1.14), encoded by MPDKNC_01424 and MPDKNC_01425.
- 2-Oxoglutarate + L-Glutamine + H+ + NADPH => 2 L-Glutamate + NADP+ in the cytosol. Glutamate synthase (NADPH) (EC 1.4.1.13), encoded by MPDKNC_01424 and MPDKNC_01425.

Genes: MPDKNC_02149, MPDKNC_03628, MPDKNC_02740, MPDKNC_03426, MPDKNC_03863, MPDKNC_00018, MPDKNC_01028, MPDKNC_01892, MPDKNC_01424, MPDKNC_01425